# Biosynthesis of cofactors - Faucicola osloensis
KEGG pathway mos01240
Organism: Faucicola osloensis (Prokaryotes > Bacteria > other Gammaproteobacteria > Faucicola)
Projected from a reference pathway through KEGG orthologs, so not all of it need apply to this organism.
Class: Pathway map

Heme biosynthesis, plants and bacteria, glutamate => heme (module M00121, complete in this genome)
1. L-Glutamate => L-Glutamyl-tRNA(Glu). tRNA(Glu) + L-Glutamate + ATP <=> L-Glutamyl-tRNA(Glu) + Diphosphate + AMP (R05578, EC 6.1.1.17). Catalysed by glutamyl-tRNA synthetase: AXE82_08255.
2. L-Glutamyl-tRNA(Glu) => (S)-4-Amino-5-oxopentanoate. L-Glutamyl-tRNA(Glu) + NADPH + H+ <=> (S)-4-Amino-5-oxopentanoate + tRNA(Glu) + NADP+ (R04109, EC 1.2.1.70). Catalysed by glutamyl-tRNA reductase: AXE82_07535.
3. (S)-4-Amino-5-oxopentanoate => 5-Aminolevulinate. 5-Aminolevulinate <=> (S)-4-Amino-5-oxopentanoate (R02272, EC 5.4.3.8). Catalysed by glutamate-1-semialdehyde 2,1-aminomutase: AXE82_04645.
4. 5-Aminolevulinate => Porphobilinogen. 2 5-Aminolevulinate <=> Porphobilinogen + 2 H2O (R00036, EC 4.2.1.24). Catalysed by porphobilinogen synthase: AXE82_09900.
5. Porphobilinogen => Hydroxymethylbilane. 4 Porphobilinogen + H2O <=> Hydroxymethylbilane + 4 Ammonia (R00084, EC 2.5.1.61). Catalysed by hydroxymethylbilane synthase: AXE82_08140.
6. Hydroxymethylbilane => Uroporphyrinogen III. Hydroxymethylbilane <=> Uroporphyrinogen III + H2O (R03165, EC 4.2.1.75). Catalysed by uroporphyrinogen-III synthase: AXE82_08145.
7. Uroporphyrinogen III => Coproporphyrinogen III. Uroporphyrinogen III <=> Coproporphyrinogen III + 4 CO2 (R03197, EC 4.1.1.37). Catalysed by uroporphyrinogen decarboxylase: AXE82_02700.
8. Coproporphyrinogen III => Protoporphyrinogen IX. Coproporphyrinogen III + Oxygen <=> Protoporphyrinogen IX + 2 CO2 + 2 H2O (R03220, EC 1.3.3.3). Catalysed by coproporphyrinogen III oxidase: AXE82_03295. Alternatively: Coproporphyrinogen III + 2 S-Adenosyl-L-methionine <=> Protoporphyrinogen IX + 2 CO2 + 2 L-Methionine + 2 5'-Deoxyadenosine (R06895, EC 1.3.98.3). Catalysed by oxygen-independent coproporphyrinogen III oxidase: AXE82_07415.
9. Protoporphyrinogen IX => Protoporphyrin. Protoporphyrinogen IX + 3 Acceptor <=> Protoporphyrin + 3 Reduced acceptor (R12605, EC 1.3.99.-). Catalysed by protoporphyrinogen IX oxidase: AXE82_05480.
10. Protoporphyrin => Heme. Protoporphyrin + Fe2+ <=> Heme + 2 H+ (R00310, EC 4.98.1.1). Catalysed by protoporphyrin/coproporphyrin ferrochelatase: hemH (AXE82_06165).

Siroheme biosynthesis, glutamyl-tRNA => siroheme (module M00846, complete in this genome)
1. L-Glutamyl-tRNA(Glu) => (S)-4-Amino-5-oxopentanoate. Reaction R04109 (AXE82_07535), as in step 2 of module M00121.
2. (S)-4-Amino-5-oxopentanoate => 5-Aminolevulinate. Reaction R02272 (AXE82_04645), as in step 3 of module M00121.
3. 5-Aminolevulinate => Porphobilinogen. Reaction R00036 (AXE82_09900), as in step 4 of module M00121.
4. Porphobilinogen => Hydroxymethylbilane. Reaction R00084 (AXE82_08140), as in step 5 of module M00121.
5. Hydroxymethylbilane => Uroporphyrinogen III. Reaction R03165 (AXE82_08145), as in step 6 of module M00121.
6. Uroporphyrinogen III => Precorrin 2. 2 S-Adenosyl-L-methionine + Uroporphyrinogen III <=> 2 S-Adenosyl-L-homocysteine + Precorrin 2 (R03194, EC 2.1.1.107). Catalysed by uroporphyrin-III C-methyltransferase / precorrin-2 dehydrogenase / sirohydrochlorin ferrochelatase: AXE82_01645.
7. Precorrin 2 => Sirohydrochlorin. Precorrin 2 + NAD+ <=> Sirohydrochlorin + NADH + H+ (R03947, EC 1.3.1.76). Catalysed by uroporphyrin-III C-methyltransferase / precorrin-2 dehydrogenase / sirohydrochlorin ferrochelatase: AXE82_01645.
8. Sirohydrochlorin => Siroheme. Siroheme + 2 H+ <=> Fe2+ + Sirohydrochlorin (R02864, EC 4.99.1.4). Catalysed by uroporphyrin-III C-methyltransferase / precorrin-2 dehydrogenase / sirohydrochlorin ferrochelatase: AXE82_01645.

Pyrimidine ribonucleotide biosynthesis, UMP => UDP/UTP,CDP/CTP (module M00052, complete in this genome)
1. UMP <=> UDP. ATP + UMP <=> ADP + UDP (R00158, EC 2.7.4.22). Catalysed by uridylate kinase: AXE82_00650.
2. UDP <=> UTP. ATP + UDP <=> ADP + UTP (R00156, EC 2.7.4.6). Catalysed by nucleoside-diphosphate kinase: AXE82_09330.
3. UTP => CTP. ATP + UTP + Ammonia <=> ADP + Orthophosphate + CTP (R00571, EC 6.3.4.2). Catalysed by CTP synthase: pyrG (AXE82_08855). Alternatively: ATP + UTP + L-Glutamine + H2O <=> ADP + Orthophosphate + CTP + L-Glutamate (R00573, EC 6.3.4.2). Catalysed by CTP synthase: pyrG.
4. CTP <=> CDP. ATP + CDP <=> ADP + CTP (R00570, EC 2.7.4.6). Catalysed by nucleoside-diphosphate kinase: AXE82_09330.

NAD biosynthesis, aspartate => quinolinate => NAD (module M00115, complete in this genome)
1. L-Aspartate => Iminoaspartate. L-Aspartate + Oxygen <=> Iminoaspartate + Hydrogen peroxide (R00481, EC 1.4.3.16). Catalysed by L-aspartate oxidase: AXE82_08640.
2. Iminoaspartate => Quinolinate. Quinolinate + 2 H2O + Orthophosphate <=> Iminoaspartate + Glycerone phosphate (R04292, EC 2.5.1.72). Catalysed by quinolinate synthase: AXE82_09660.
3. Quinolinate => Nicotinate D-ribonucleotide. Nicotinate D-ribonucleotide + Diphosphate + CO2 <=> Quinolinate + 5-Phospho-alpha-D-ribose 1-diphosphate (R03348, EC 2.4.2.19). Catalysed by nicotinate-nucleotide pyrophosphorylase (carboxylating): AXE82_05770.
4. Nicotinate D-ribonucleotide => Deamino-NAD+. ATP + Nicotinate D-ribonucleotide <=> Diphosphate + Deamino-NAD+ (R03005, EC 2.7.7.18). Catalysed by nicotinate-nucleotide adenylyltransferase: AXE82_03780.
5. Deamino-NAD+ => NAD+. ATP + Deamino-NAD+ + L-Glutamine + H2O <=> AMP + Diphosphate + NAD+ + L-Glutamate (R00257, EC 6.3.5.1). Catalysed by NAD+ synthase (glutamine-hydrolysing): AXE82_09125.

Pantothenate biosynthesis, valine/L-aspartate => pantothenate (module M00119, complete in this genome)
1. L-Valine <=> 3-Methyl-2-oxobutanoic acid. L-Valine + 2-Oxoglutarate <=> 3-Methyl-2-oxobutanoic acid + L-Glutamate (R01214, EC 2.6.1.42). Catalysed by branched-chain amino acid aminotransferase: AXE82_00310.
2. 3-Methyl-2-oxobutanoic acid => 2-Dehydropantoate. 5,10-Methylenetetrahydrofolate + 3-Methyl-2-oxobutanoic acid + H2O <=> Tetrahydrofolate + 2-Dehydropantoate (R01226, EC 2.1.2.11). Catalysed by 3-methyl-2-oxobutanoate hydroxymethyltransferase: panB (AXE82_07565).
3. 2-Dehydropantoate => (R)-Pantoate. (R)-Pantoate + NADP+ <=> 2-Dehydropantoate + NADPH + H+ (R02472, EC 1.1.1.169). Catalysed by 2-dehydropantoate 2-reductase: AXE82_08955.
4. New starting compound: L-Aspartate => beta-Alanine. L-Aspartate <=> beta-Alanine + CO2 (R00489, EC 4.1.1.11). Catalysed by aspartate 1-decarboxylase: AXE82_06250.
5. (R)-Pantoate + beta-Alanine => Pantothenate. ATP + (R)-Pantoate + beta-Alanine <=> AMP + Diphosphate + Pantothenate (R02473, EC 6.3.2.1). Catalysed by pantoate--beta-alanine ligase: panC (AXE82_07560).

Coenzyme A biosynthesis, pantothenate => CoA (module M00120, complete in this genome)
1. Pantothenate => D-4'-Phosphopantothenate. ATP + Pantothenate <=> ADP + D-4'-Phosphopantothenate (R03018, EC 2.7.1.33). Catalysed by type III pantothenate kinase: AXE82_04180.
2. D-4'-Phosphopantothenate => (R)-4'-Phosphopantothenoyl-L-cysteine. CTP + D-4'-Phosphopantothenate + L-Cysteine <=> CMP + Diphosphate + (R)-4'-Phosphopantothenoyl-L-cysteine (R04231, EC 6.3.2.5). Catalysed by phosphopantothenoylcysteine decarboxylase / phosphopantothenate---cysteine ligase: AXE82_04245.
3. (R)-4'-Phosphopantothenoyl-L-cysteine => Pantetheine 4'-phosphate. (R)-4'-Phosphopantothenoyl-L-cysteine <=> Pantetheine 4'-phosphate + CO2 (R03269, EC 4.1.1.36). Catalysed by phosphopantothenoylcysteine decarboxylase / phosphopantothenate---cysteine ligase: AXE82_04245.
4. Pantetheine 4'-phosphate => Dephospho-CoA. ATP + Pantetheine 4'-phosphate <=> Diphosphate + Dephospho-CoA (R03035, EC 2.7.7.3). Catalysed by pantetheine-phosphate adenylyltransferase: AXE82_09845.
5. Dephospho-CoA => CoA. ATP + Dephospho-CoA <=> ADP + CoA (R00130, EC 2.7.1.24). Catalysed by dephospho-CoA kinase: coaE (AXE82_05670).

Biotin biosynthesis, pimeloyl-ACP/CoA => biotin (module M00123, complete in this genome)
1. Pimeloyl-[acyl-carrier protein] => 8-Amino-7-oxononanoate. Pimeloyl-[acyl-carrier protein] + L-Alanine <=> 8-Amino-7-oxononanoate + Acyl-carrier protein + CO2 (R10124, EC 2.3.1.47). Catalysed by 8-amino-7-oxononanoate synthase: AXE82_05475.
2. New starting compound: Pimeloyl-CoA => 8-Amino-7-oxononanoate. Pimeloyl-CoA + L-Alanine <=> 8-Amino-7-oxononanoate + CoA + CO2 (R03210, EC 2.3.1.47). Catalysed by 8-amino-7-oxononanoate synthase: AXE82_05475.
3. 8-Amino-7-oxononanoate => 7,8-Diaminononanoate. S-Adenosyl-L-methionine + 8-Amino-7-oxononanoate <=> S-Adenosyl-4-methylthio-2-oxobutanoate + 7,8-Diaminononanoate (R03231, EC 2.6.1.62). Catalysed by adenosylmethionine---8-amino-7-oxononanoate aminotransferase: AXE82_00035.
4. 7,8-Diaminononanoate => Dethiobiotin. ATP + 7,8-Diaminononanoate + CO2 <=> ADP + Orthophosphate + Dethiobiotin (R03182, EC 6.3.3.3). Catalysed by dethiobiotin synthetase: AXE82_08960.
5. Dethiobiotin => Biotin. Dethiobiotin + Sulfur donor + 2 S-Adenosyl-L-methionine + 2 e- + 2 H+ <=> Biotin + 2 L-Methionine + 2 5'-Deoxyadenosine (R01078, EC 2.8.1.6). Catalysed by biotin synthase: AXE82_05470.

Molybdenum cofactor biosynthesis, GTP => molybdenum cofactor (module M00880, complete in this genome)
1. GTP => (8S)-3',8-Cyclo-7,8-dihydroguanosine 5'-triphosphate. GTP + S-Adenosyl-L-methionine + Reduced acceptor <=> (8S)-3',8-Cyclo-7,8-dihydroguanosine 5'-triphosphate + 5'-Deoxyadenosine + L-Methionine + Acceptor (R09394, EC 4.1.99.22). Catalysed by GTP 3',8-cyclase: AXE82_06590.
2. (8S)-3',8-Cyclo-7,8-dihydroguanosine 5'-triphosphate => Precursor Z. (8S)-3',8-Cyclo-7,8-dihydroguanosine 5'-triphosphate + H2O <=> Precursor Z + Diphosphate (R11372, EC 4.6.1.17). Catalysed by cyclic pyranopterin monophosphate synthase: AXE82_06585.
3. Precursor Z => Molybdopterin. Precursor Z + 2 Thiocarboxy-[sulfur-carrier protein] <=> Molybdopterin + 2 Sulfur-carrier protein (R09395, EC 2.8.1.12). Catalysed by molybdopterin synthase catalytic subunit: AXE82_06575.
4. Molybdopterin => Adenylated molybdopterin. ATP + Molybdopterin <=> Diphosphate + Adenylated molybdopterin (R09726, EC 2.7.7.75). Catalysed by molybdopterin adenylyltransferase: AXE82_09195.
5. Adenylated molybdopterin => Molybdoenzyme molybdenum cofactor. Adenylated molybdopterin + Molybdate <=> Molybdoenzyme molybdenum cofactor + AMP + H2O (R09735, EC 2.10.1.1). Catalysed by molybdopterin molybdotransferase: AXE82_06595.

Adenine ribonucleotide biosynthesis, IMP => ADP,ATP (module M00049, complete in this genome)
1. IMP => N6-(1,2-Dicarboxyethyl)-AMP. GTP + IMP + L-Aspartate <=> GDP + Orthophosphate + N6-(1,2-Dicarboxyethyl)-AMP (R01135, EC 6.3.4.4). Catalysed by adenylosuccinate synthase: AXE82_00800.
2. N6-(1,2-Dicarboxyethyl)-AMP => AMP. N6-(1,2-Dicarboxyethyl)-AMP <=> Fumarate + AMP (R01083, EC 4.3.2.2). Catalysed by adenylosuccinate lyase: AXE82_02360.
3. AMP => ADP. ATP + AMP <=> 2 ADP (R00127, EC 2.7.4.3). Catalysed by adenylate kinase: AXE82_02165.
4. ADP => ATP. ATP + NDP <=> ADP + Nucleoside triphosphate (R00331, EC 2.7.4.6). Catalysed by nucleoside-diphosphate kinase: AXE82_09330.

Lipoic acid biosynthesis, plants and bacteria, octanoyl-ACP => dihydrolipoyl-E2/H (module M00881, complete in this genome)
1. Octanoyl-[acp] => [Lipoyl-carrier protein E2]-N6-octanoyl-L-lysine. Octanoyl-[acp] + Lipoyl-carrier protein E2 <=> [Lipoyl-carrier protein E2]-N6-octanoyl-L-lysine + Acyl-carrier protein (R12427, EC 2.3.1.181). Catalysed by lipoyl(octanoyl) transferase: AXE82_01055.
2. [Lipoyl-carrier protein E2]-N6-octanoyl-L-lysine => Enzyme N6-(dihydrolipoyl)lysine. [Lipoyl-carrier protein E2]-N6-octanoyl-L-lysine + [Fe-S] cluster scaffold protein carrying a [4Fe-4S]2+ cluster + 2 S-Adenosyl-L-methionine + 2 Reduced [2Fe-2S] ferredoxin + 8 H+ <=> Enzyme N6-(dihydrolipoyl)lysine + [Fe-S] cluster scaffold protein + 2 Hydrogen sulfide + 4 Fe2+ + 2 L-Methionine + 2 5'-Deoxyadenosine + 2 Oxidized [2Fe-2S] ferredoxin (R12423, EC 2.8.1.8). Catalysed by lipoyl synthase: AXE82_02105.
3. From the substrate of step 1: Octanoyl-[acp] => [Glycine cleavage system H]-N6-octanoyl-L-lysine. Octanoyl-[acp] + Glycine cleavage system H <=> [Glycine cleavage system H]-N6-octanoyl-L-lysine + Acyl-carrier protein (R12428, EC 2.3.1.181). Catalysed by lipoyl(octanoyl) transferase: AXE82_01055.
4. [Glycine cleavage system H]-N6-octanoyl-L-lysine => Dihydrolipoylprotein. [Glycine cleavage system H]-N6-octanoyl-L-lysine + [Fe-S] cluster scaffold protein carrying a [4Fe-4S]2+ cluster + 2 S-Adenosyl-L-methionine + 2 Reduced [2Fe-2S] ferredoxin + 8 H+ <=> Dihydrolipoylprotein + [Fe-S] cluster scaffold protein + 2 Hydrogen sulfide + 4 Fe2+ + 2 L-Methionine + 2 5'-Deoxyadenosine + 2 Oxidized [2Fe-2S] ferredoxin (R12424, EC 2.8.1.8). Catalysed by lipoyl synthase: AXE82_02105.

Glutathione biosynthesis, glutamate => glutathione (module M00118, complete in this genome)
1. L-Glutamate => gamma-L-Glutamyl-L-cysteine. ATP + L-Glutamate + L-Cysteine <=> ADP + Orthophosphate + gamma-L-Glutamyl-L-cysteine (R00894, EC 6.3.2.2). Catalysed by glutamate---cysteine ligase: AXE82_07115.
2. gamma-L-Glutamyl-L-cysteine => Glutathione. ATP + gamma-L-Glutamyl-L-cysteine + Glycine <=> ADP + Orthophosphate + Glutathione (R00497, EC 6.3.2.3). Catalysed by glutathione synthase: AXE82_05745.

Pimeloyl-ACP biosynthesis, BioC-BioH pathway, malonyl-ACP => pimeloyl-ACP (module M00572, partly present)
1. Malonyl-[acyl-carrier protein] => Malonyl-[acp] methyl ester. S-Adenosyl-L-methionine + Malonyl-[acyl-carrier protein] <=> S-Adenosyl-L-homocysteine + Malonyl-[acp] methyl ester (R09543, EC 2.1.1.197). Catalysed by malonyl-CoA O-methyltransferase: AXE82_04105.
2. Malonyl-[acp] methyl ester => 3-Ketoglutaryl-[acp] methyl ester. Malonyl-[acp] methyl ester + Malonyl-[acyl-carrier protein] <=> 3-Ketoglutaryl-[acp] methyl ester + CO2 + Acyl-carrier protein (R10115, EC 2.3.1.179, 2.3.1.41). Catalysed by 3-oxoacyl-[acyl-carrier-protein] synthase I: AXE82_03665; 3-oxoacyl-[acyl-carrier-protein] synthase II: AXE82_07455.
3. 3-Ketoglutaryl-[acp] methyl ester => 3-Hydroxyglutaryl-[acp] methyl ester. 3-Ketoglutaryl-[acp] methyl ester + NADPH + H+ <=> 3-Hydroxyglutaryl-[acp] methyl ester + NADP+ (R10116, EC 1.1.1.100). Catalysed by 3-oxoacyl-[acyl-carrier protein] reductase: fabG (AXE82_02000), fabG (AXE82_05240), AXE82_11600.
4. 3-Hydroxyglutaryl-[acp] methyl ester => Enoylglutaryl-[acp] methyl ester. 3-Hydroxyglutaryl-[acp] methyl ester <=> Enoylglutaryl-[acp] methyl ester + H2O (R10117, EC 4.2.1.59). Catalysed by 3-hydroxyacyl-[acyl-carrier-protein] dehydratase: AXE82_00695.
5. Enoylglutaryl-[acp] methyl ester => Glutaryl-[acp] methyl ester. Enoylglutaryl-[acp] methyl ester + NADPH + H+ <=> Glutaryl-[acp] methyl ester + NADP+ (R10118, EC 1.3.1.10). Catalysed by enoyl-[acyl-carrier protein] reductase I: AXE82_01630.
6. Glutaryl-[acp] methyl ester => 3-Ketopimeloyl-[acp] methyl ester. Glutaryl-[acp] methyl ester + Malonyl-[acyl-carrier protein] <=> 3-Ketopimeloyl-[acp] methyl ester + CO2 + Acyl-carrier protein (R10119, EC 2.3.1.179, 2.3.1.41). Catalysed by 3-oxoacyl-[acyl-carrier-protein] synthase I: AXE82_03665; 3-oxoacyl-[acyl-carrier-protein] synthase II: AXE82_07455.
7. 3-Ketopimeloyl-[acp] methyl ester => 3-Hydroxypimeloyl-[acp] methyl ester. 3-Ketopimeloyl-[acp] methyl ester + NADPH + H+ <=> 3-Hydroxypimeloyl-[acp] methyl ester + NADP+ (R10120, EC 1.1.1.100). Catalysed by 3-oxoacyl-[acyl-carrier protein] reductase: fabG, AXE82_11600.
8. 3-Hydroxypimeloyl-[acp] methyl ester => Enoylpimeloyl-[acp] methyl ester. 3-Hydroxypimeloyl-[acp] methyl ester <=> Enoylpimeloyl-[acp] methyl ester + H2O (R10121, EC 4.2.1.59). Catalysed by 3-hydroxyacyl-[acyl-carrier-protein] dehydratase: AXE82_00695.
9. Enoylpimeloyl-[acp] methyl ester => Pimeloyl-[acyl-carrier protein] methyl ester. Enoylpimeloyl-[acp] methyl ester + NADPH + H+ <=> Pimeloyl-[acyl-carrier protein] methyl ester + NADP+ (R10122, EC 1.3.1.10). Catalysed by enoyl-[acyl-carrier protein] reductase I: AXE82_01630.
10. Pimeloyl-[acyl-carrier protein] methyl ester => Pimeloyl-[acyl-carrier protein]. Reaction R09725. No gene is listed for this step.

Riboflavin biosynthesis, plants and bacteria, GTP => riboflavin/FMN/FAD (module M00125, partly present)
1. GTP => 2,5-Diamino-6-(5-phospho-D-ribosylamino)pyrimidin-4(3H)-one. GTP + 4 H2O <=> Formate + 2,5-Diamino-6-(5-phospho-D-ribosylamino)pyrimidin-4(3H)-one + 2 Orthophosphate (R00425, EC 3.5.4.25). Catalysed by GTP cyclohydrolase II: AXE82_04160; 3,4-dihydroxy 2-butanone 4-phosphate synthase / GTP cyclohydrolase II: AXE82_06680.
2. 2,5-Diamino-6-(5-phospho-D-ribosylamino)pyrimidin-4(3H)-one => 5-Amino-6-(5'-phosphoribosylamino)uracil. 2,5-Diamino-6-(5-phospho-D-ribosylamino)pyrimidin-4(3H)-one + H2O <=> 5-Amino-6-(5'-phosphoribosylamino)uracil + Ammonia (R03459, EC 3.5.4.26). Catalysed by diaminohydroxyphosphoribosylaminopyrimidine deaminase / 5-amino-6-(5-phosphoribosylamino)uracil reductase: AXE82_07275.
3. 5-Amino-6-(5'-phosphoribosylamino)uracil => 5-Amino-6-(5'-phospho-D-ribitylamino)uracil. 5-Amino-6-(5'-phospho-D-ribitylamino)uracil + NADP+ <=> 5-Amino-6-(5'-phosphoribosylamino)uracil + NADPH + H+ (R03458, EC 1.1.1.193). Catalysed by diaminohydroxyphosphoribosylaminopyrimidine deaminase / 5-amino-6-(5-phosphoribosylamino)uracil reductase: AXE82_07275.
4. 5-Amino-6-(5'-phospho-D-ribitylamino)uracil => 5-Amino-6-(1-D-ribitylamino)uracil. Reaction R07280. No gene is listed for this step.
5. New starting compound: D-Ribulose 5-phosphate => L-3,4-Dihydroxybutan-2-one 4-phosphate. D-Ribulose 5-phosphate <=> L-3,4-Dihydroxybutan-2-one 4-phosphate + Formate (R07281, EC 4.1.99.12). Catalysed by 3,4-dihydroxy 2-butanone 4-phosphate synthase / GTP cyclohydrolase II: AXE82_06680.
6. 5-Amino-6-(1-D-ribitylamino)uracil + L-3,4-Dihydroxybutan-2-one 4-phosphate => 6,7-Dimethyl-8-(D-ribityl)lumazine. 5-Amino-6-(1-D-ribitylamino)uracil + L-3,4-Dihydroxybutan-2-one 4-phosphate <=> 6,7-Dimethyl-8-(D-ribityl)lumazine + 2 H2O + Orthophosphate (R04457, EC 2.5.1.78). Catalysed by 6,7-dimethyl-8-ribityllumazine synthase: AXE82_08260.
7. 6,7-Dimethyl-8-(D-ribityl)lumazine => Riboflavin. 2 6,7-Dimethyl-8-(D-ribityl)lumazine <=> Riboflavin + 5-Amino-6-(1-D-ribitylamino)uracil (R00066, EC 2.5.1.9). Catalysed by riboflavin synthase: AXE82_07280.
8. Riboflavin => FMN. ATP + Riboflavin <=> ADP + FMN (R00549, EC 2.7.1.26). Catalysed by riboflavin kinase / FMN adenylyltransferase: AXE82_03910.
9. FMN => FAD. ATP + FMN <=> Diphosphate + FAD (R00161, EC 2.7.7.2). Catalysed by riboflavin kinase / FMN adenylyltransferase: AXE82_03910.

Ubiquinone biosynthesis, prokaryotes, chorismate (+ polyprenyl-PP) => ubiquinol (module M00117, partly present)
1. Chorismate <=> 4-Hydroxybenzoate. 4-Hydroxybenzoate + Pyruvate <=> Chorismate (R01302, EC 4.1.3.40). Catalysed by chorismate lyase: AXE82_05930.
2. 4-Hydroxybenzoate + all-trans-Polyprenyl diphosphate => 4-Hydroxy-3-polyprenylbenzoate. all-trans-Polyprenyl diphosphate + 4-Hydroxybenzoate <=> 4-Hydroxy-3-polyprenylbenzoate + Diphosphate (R05000, EC 2.5.1.39). Catalysed by 4-hydroxybenzoate polyprenyltransferase: ubiA (AXE82_04100).
3. 4-Hydroxy-3-polyprenylbenzoate => 2-Polyprenylphenol. Reaction R04985. No gene is listed for this step.
4. 2-Polyprenylphenol => 2-Polyprenyl-6-hydroxyphenol. 2-Polyprenylphenol + NADPH + H+ + Oxygen <=> 2-Polyprenyl-6-hydroxyphenol + NADP+ + H2O (R08768, EC 1.14.13.240). Catalysed by 2-polyprenylphenol 6-hydroxylase: AXE82_08725.
5. 2-Polyprenyl-6-hydroxyphenol => 2-Polyprenyl-6-methoxyphenol. 2-Polyprenyl-6-hydroxyphenol + S-Adenosyl-L-methionine <=> 2-Polyprenyl-6-methoxyphenol + S-Adenosyl-L-homocysteine (R08769, EC 2.1.1.222). Catalysed by 2-polyprenyl-6-hydroxyphenyl methylase / 3-demethylubiquinone-9 3-methyltransferase: AXE82_07610.
6. 2-Polyprenyl-6-methoxyphenol => 2-Methoxy-6-all-trans-polyprenyl-1,4-benzoquinol. 2-Polyprenyl-6-methoxyphenol + Oxygen <=> 2-Methoxy-6-all-trans-polyprenyl-1,4-benzoquinol + H2O (R12658, EC 1.14.13.-). Catalysed by 2-octaprenyl-6-methoxyphenol hydroxylase: AXE82_08720.
7. 2-Methoxy-6-all-trans-polyprenyl-1,4-benzoquinol => 5-Methoxy-2-methyl-3-(all-trans-polyprenyl)benzene-1,4-diol. S-Adenosyl-L-methionine + 2-Methoxy-6-all-trans-polyprenyl-1,4-benzoquinol <=> S-Adenosyl-L-homocysteine + 5-Methoxy-2-methyl-3-(all-trans-polyprenyl)benzene-1,4-diol (R09737, EC 2.1.1.201). Catalysed by demethylmenaquinone methyltransferase / 2-methoxy-6-polyprenyl-1,4-benzoquinol methylase: AXE82_01225.
8. 5-Methoxy-2-methyl-3-(all-trans-polyprenyl)benzene-1,4-diol => 3-Demethylubiquinol. 5-Methoxy-2-methyl-3-(all-trans-polyprenyl)benzene-1,4-diol + Reduced acceptor + Oxygen <=> 3-Demethylubiquinol + Acceptor + H2O (R12067, EC 1.14.99.60). Catalysed by 3-demethoxyubiquinol 3-hydroxylase: AXE82_09370.
9. 3-Demethylubiquinol => Ubiquinol. S-Adenosyl-L-methionine + 3-Demethylubiquinol <=> S-Adenosyl-L-homocysteine + Ubiquinol (R12657, EC 2.1.1.64). Catalysed by 2-polyprenyl-6-hydroxyphenyl methylase / 3-demethylubiquinone-9 3-methyltransferase: AXE82_07610.

Tetrahydrofolate biosynthesis, mediated by ribA and trpF, GTP => THF (module M00840, partly present)
1. GTP => 2,5-Diamino-6-(5-phospho-D-ribosylamino)pyrimidin-4(3H)-one. Reaction R00425 (AXE82_04160, AXE82_06680), as in step 1 of module M00125.
2. 2,5-Diamino-6-(5-phospho-D-ribosylamino)pyrimidin-4(3H)-one => Dihydroneopterin phosphate. Reaction R11072. No gene is listed for this step.
3. Dihydroneopterin phosphate => 7,8-Dihydroneopterin. Reaction R04621. No gene is listed for this step.
4. 7,8-Dihydroneopterin => 6-(Hydroxymethyl)-7,8-dihydropterin. 7,8-Dihydroneopterin <=> Glycolaldehyde + 6-(Hydroxymethyl)-7,8-dihydropterin (R03504, EC 4.1.2.25). Catalysed by 7,8-dihydroneopterin aldolase/epimerase/oxygenase: AXE82_01295.
5. 6-(Hydroxymethyl)-7,8-dihydropterin => 6-Hydroxymethyl-7,8-dihydropterin diphosphate. ATP + 6-(Hydroxymethyl)-7,8-dihydropterin <=> AMP + 6-Hydroxymethyl-7,8-dihydropterin diphosphate (R03503, EC 2.7.6.3). Catalysed by 2-amino-4-hydroxy-6-hydroxymethyldihydropteridine diphosphokinase: AXE82_07570.
6. From the product of step 4: 6-(Hydroxymethyl)-7,8-dihydropterin => Dihydropteroate. 6-(Hydroxymethyl)-7,8-dihydropterin + 4-Aminobenzoate <=> Dihydropteroate + H2O (R03066, EC 2.5.1.15). Catalysed by dihydropteroate synthase: folP (AXE82_08585).
7. From the product of step 5: 6-Hydroxymethyl-7,8-dihydropterin diphosphate => Dihydropteroate. 6-Hydroxymethyl-7,8-dihydropterin diphosphate + 4-Aminobenzoate <=> Diphosphate + Dihydropteroate (R03067, EC 2.5.1.15). Catalysed by dihydropteroate synthase: folP.
8. Dihydropteroate => Dihydrofolate. ATP + Dihydropteroate + L-Glutamate <=> ADP + Orthophosphate + Dihydrofolate (R02237, EC 6.3.2.12, 6.3.2.17). Catalysed by dihydrofolate synthase / folylpolyglutamate synthase: AXE82_09530.
9. Dihydrofolate <=> Tetrahydrofolate. Tetrahydrofolate + NAD+ <=> Dihydrofolate + NADH + H+ (R00936, EC 1.5.1.3). Catalysed by dihydrofolate reductase: AXE82_08180. Alternatively: Tetrahydrofolate + NADP+ <=> Dihydrofolate + NADPH + H+ (R00939, EC 1.5.1.3). Catalysed by dihydrofolate reductase: AXE82_08180.

De novo pyrimidine biosynthesis, glutamine (+ PRPP) => UMP (module M00051, partly present)
1. L-Glutamine => Carbamoyl phosphate. 2 ATP + L-Glutamine + HCO3- + H2O <=> 2 ADP + Orthophosphate + L-Glutamate + Carbamoyl phosphate (R00575, EC 6.3.5.5). Catalysed by carbamoyl-phosphate synthase large subunit: carB (AXE82_08700); carbamoyl-phosphate synthase small subunit: AXE82_08710.
2. Carbamoyl phosphate => N-Carbamoyl-L-aspartate. Carbamoyl phosphate + L-Aspartate <=> Orthophosphate + N-Carbamoyl-L-aspartate (R01397, EC 2.1.3.2). Catalysed by aspartate carbamoyltransferase catalytic subunit: pyrB (AXE82_00560).
3. N-Carbamoyl-L-aspartate => (S)-Dihydroorotate. (S)-Dihydroorotate + H2O <=> N-Carbamoyl-L-aspartate (R01993, EC 3.5.2.3). Catalysed by dihydroorotase: AXE82_00565, AXE82_03060.
4. (S)-Dihydroorotate => Orotate. (S)-Dihydroorotate + Quinone <=> Orotate + Hydroquinone (R01868, EC 1.3.5.2). Catalysed by dihydroorotate dehydrogenase: AXE82_01115.
5. Orotate + 5-Phospho-alpha-D-ribose 1-diphosphate => Orotidine 5'-phosphate. Orotidine 5'-phosphate + Diphosphate <=> Orotate + 5-Phospho-alpha-D-ribose 1-diphosphate (R01870, EC 2.4.2.10). Catalysed by orotate phosphoribosyltransferase: pyrE (AXE82_05755).
6. Orotidine 5'-phosphate => UMP. Orotidine 5'-phosphate <=> UMP + CO2 (R00965, EC 4.1.1.23). Catalysed by orotidine-5'-phosphate decarboxylase: AXE82_10280.

Pyridoxal phosphate biosynthesis, erythrose-4P => pyridoxal-P (module M00124, partly present)
1. D-Erythrose 4-phosphate <=> 4-Phospho-D-erythronate. Reaction R01825. No gene is listed for this step.
2. 4-Phospho-D-erythronate <=> 2-Oxo-3-hydroxy-4-phosphobutanoate. 4-Phospho-D-erythronate + NAD+ <=> 2-Oxo-3-hydroxy-4-phosphobutanoate + NADH + H+ (R04210, EC 1.1.1.290). Catalysed by erythronate-4-phosphate dehydrogenase: AXE82_09445.
3. 2-Oxo-3-hydroxy-4-phosphobutanoate <=> O-Phospho-4-hydroxy-L-threonine. O-Phospho-4-hydroxy-L-threonine + 2-Oxoglutarate <=> 2-Oxo-3-hydroxy-4-phosphobutanoate + L-Glutamate (R05085, EC 2.6.1.52). Catalysed by phosphoserine aminotransferase: AXE82_02870.
4. O-Phospho-4-hydroxy-L-threonine => 2-Amino-3-oxo-4-phosphonooxybutyrate. O-Phospho-4-hydroxy-L-threonine + NAD+ <=> 2-Amino-3-oxo-4-phosphonooxybutyrate + NADH + H+ (R05681, EC 1.1.1.262). Catalysed by 4-hydroxythreonine-4-phosphate dehydrogenase: AXE82_02240.
5. 2-Amino-3-oxo-4-phosphonooxybutyrate => 3-Amino-2-oxopropyl phosphate. 2-Amino-3-oxo-4-phosphonooxybutyrate <=> 3-Amino-2-oxopropyl phosphate + CO2 (R07406, EC 1.1.1.262). Catalysed by 4-hydroxythreonine-4-phosphate dehydrogenase: AXE82_02240.
6. 3-Amino-2-oxopropyl phosphate => Pyridoxine phosphate. 3-Amino-2-oxopropyl phosphate + 1-Deoxy-D-xylulose 5-phosphate <=> Pyridoxine phosphate + Orthophosphate + 2 H2O (R05838, EC 2.6.99.2). Catalysed by pyridoxine 5-phosphate synthase: AXE82_08355.
7. Pyridoxine phosphate => Pyridoxal phosphate. Pyridoxine phosphate + Oxygen <=> Hydrogen peroxide + Pyridoxal phosphate (R00278, EC 1.4.3.5). Catalysed by pyridoxamine 5'-phosphate oxidase: AXE82_00850.

Thiamine biosynthesis, prokaryotes, AIR (+ DXP/tyrosine) => TMP/TPP (module M00127, partly present)
1. Sulfur-carrier protein => Adenylyl-[sulfur-carrier protein]. Reaction R07459. No gene is listed for this step.
2. Adenylyl-[sulfur-carrier protein] => Thiocarboxy-[sulfur-carrier protein]. Reaction R07461. No gene is listed for this step.
3. New starting compound: L-Tyrosine => Iminoglycine. Reaction R10246. No gene is listed for this step.
4. 1-Deoxy-D-xylulose 5-phosphate + Iminoglycine + Thiocarboxy-[sulfur-carrier protein] => 2-[(2R,5Z)-2-Carboxy-4-methylthiazol-5(2H)-ylidene]ethyl phosphate. 1-Deoxy-D-xylulose 5-phosphate + Iminoglycine + Thiocarboxy-[sulfur-carrier protein] <=> 2-[(2R,5Z)-2-Carboxy-4-methylthiazol-5(2H)-ylidene]ethyl phosphate + Sulfur-carrier protein + 2 H2O (R10247, EC 2.8.1.10). Catalysed by thiazole synthase: AXE82_04020.
5. 2-[(2R,5Z)-2-Carboxy-4-methylthiazol-5(2H)-ylidene]ethyl phosphate => 2-(2-Carboxy-4-methylthiazol-5-yl)ethyl phosphate. Reaction R09977. No gene is listed for this step.
6. New starting compound: Aminoimidazole ribotide => 4-Amino-2-methyl-5-(phosphooxymethyl)pyrimidine. Aminoimidazole ribotide + S-Adenosyl-L-methionine <=> 4-Amino-2-methyl-5-(phosphooxymethyl)pyrimidine + 5'-Deoxyadenosine + L-Methionine + Formate + CO (R03472, EC 4.1.99.17). Catalysed by phosphomethylpyrimidine synthase: AXE82_07380.
7. 4-Amino-2-methyl-5-(phosphooxymethyl)pyrimidine => 4-Amino-5-hydroxymethyl-2-methylpyrimidine diphosphate. ATP + 4-Amino-2-methyl-5-(phosphooxymethyl)pyrimidine <=> ADP + 4-Amino-5-hydroxymethyl-2-methylpyrimidine diphosphate (R04509, EC 2.7.4.7). Catalysed by hydroxymethylpyrimidine/phosphomethylpyrimidine kinase: AXE82_05110.
8. 4-Amino-5-hydroxymethyl-2-methylpyrimidine diphosphate + 2-(2-Carboxy-4-methylthiazol-5-yl)ethyl phosphate => Thiamin monophosphate. 4-Amino-5-hydroxymethyl-2-methylpyrimidine diphosphate + 2-(2-Carboxy-4-methylthiazol-5-yl)ethyl phosphate <=> Thiamin monophosphate + Diphosphate + CO2 (R10712, EC 2.5.1.3). Catalysed by thiamine-phosphate pyrophosphorylase: AXE82_01570.
9. Thiamin monophosphate => Thiamin diphosphate. ATP + Thiamin monophosphate <=> ADP + Thiamin diphosphate (R00617, EC 2.7.4.16). Catalysed by thiamine-monophosphate kinase: AXE82_08270.

C1-unit interconversion, prokaryotes (module M00140, partly present)
1. Tetrahydrofolate => 5,10-Methylenetetrahydrofolate. 5,10-Methylenetetrahydrofolate + Glycine + H2O <=> Tetrahydrofolate + L-Serine (R00945, EC 2.1.2.1). Catalysed by glycine hydroxymethyltransferase: glyA (AXE82_05925).
2. 5,10-Methylenetetrahydrofolate <=> 5,10-Methenyltetrahydrofolate. 5,10-Methylenetetrahydrofolate + NADP+ <=> 5,10-Methenyltetrahydrofolate + NADPH (R01220, EC 1.5.1.5). Catalysed by methylenetetrahydrofolate dehydrogenase (NADP+) / methenyltetrahydrofolate cyclohydrolase: AXE82_02800.
3. 5,10-Methenyltetrahydrofolate <=> 10-Formyltetrahydrofolate. 5,10-Methenyltetrahydrofolate + H2O <=> 10-Formyltetrahydrofolate + H+ (R01655, EC 3.5.4.9). Catalysed by methylenetetrahydrofolate dehydrogenase (NADP+) / methenyltetrahydrofolate cyclohydrolase: AXE82_02800.
4. 10-Formyltetrahydrofolate => Tetrahydrofolate. Reaction R00943. No gene is listed for this step.

Further reactions
  1,4-Dihydroxy-2-naphthoate + all-trans-Polyprenyl diphosphate => Demethylmenaquinol. all-trans-Polyprenyl diphosphate + 1,4-Dihydroxy-2-naphthoate <=> Demethylmenaquinol + Diphosphate + CO2 (R10757, EC 2.5.1.74). Catalysed by 1,4-dihydroxy-2-naphthoate polyprenyltransferase: AXE82_06410.
  Demethylmenaquinol => Menaquinol. Demethylmenaquinol + S-Adenosyl-L-methionine <=> Menaquinol + S-Adenosyl-L-homocysteine (R09736, EC 2.1.1.163). Catalysed by demethylmenaquinone methyltransferase / 2-methoxy-6-polyprenyl-1,4-benzoquinol methylase: AXE82_01225.
  Cob(II)yrinate a,c diamide => Adenosyl cobyrinate a,c diamide. 2 ATP + 2 Cob(II)yrinate a,c diamide + [Reduced NADPH---hemoprotein reductase] <=> 2 Triphosphate + 2 Adenosyl cobyrinate a,c diamide + [Oxidized NADPH---hemoprotein reductase] (R12184, EC 2.5.1.17). Catalysed by cob(I)alamin adenosyltransferase: AXE82_00825.
  Coproporphyrin III => Fe-coproporphyrin III. Fe-coproporphyrin III + 2 H+ <=> Coproporphyrin III + Fe2+ (R11329, EC 4.99.1.9). Catalysed by protoporphyrin/coproporphyrin ferrochelatase: hemH.
  D-Glucose 1-phosphate => UDP-glucose. UTP + D-Glucose 1-phosphate <=> Diphosphate + UDP-glucose (R00289, EC 2.7.7.9). Catalysed by UTP--glucose-1-phosphate uridylyltransferase: AXE82_05600.
  UDP-glucose => UDP-glucuronate. UDP-glucose + H2O + 2 NAD+ <=> UDP-glucuronate + 2 NADH + 2 H+ (R00286, EC 1.1.1.22). Catalysed by UDPglucose 6-dehydrogenase: AXE82_05590, AXE82_07595.
  8-Amino-7-(carboxyamino)nonanoate => Dethiobiotin. 8-Amino-7-(carboxyamino)nonanoate + ATP <=> Dethiobiotin + ADP + Orthophosphate (R12934, EC 6.3.3.3). Catalysed by dethiobiotin synthetase: AXE82_08960.
  Chorismate => 4-Amino-4-deoxychorismate. Chorismate + L-Glutamine <=> 4-Amino-4-deoxychorismate + L-Glutamate (R01716, EC 2.6.1.85). Catalysed by para-aminobenzoate synthetase component I: AXE82_03660.
  4-Amino-4-deoxychorismate => 4-Aminobenzoate. 4-Amino-4-deoxychorismate <=> 4-Aminobenzoate + Pyruvate (R05553, EC 4.1.3.38). Catalysed by 4-amino-4-deoxychorismate lyase: AXE82_08620.
  Phylloquinone => Phylloquinol. Phylloquinone + NADH + H+ <=> Phylloquinol + NAD+ (R03816, EC 1.6.5.2). Catalysed by NAD(P)H dehydrogenase (quinone): AXE82_00585.
  GTP => 7,8-Dihydroneopterin 3'-triphosphate. GTP + H2O <=> 7,8-Dihydroneopterin 3'-triphosphate + Formate (R00424, EC 3.5.4.16). Catalysed by GTP cyclohydrolase IA: AXE82_01635.
  7,8-Dihydroneopterin 3'-triphosphate => 6-Pyruvoyltetrahydropterin. 7,8-Dihydroneopterin 3'-triphosphate <=> 6-Pyruvoyltetrahydropterin + Triphosphate (R04286, EC 4.2.3.12). Catalysed by 6-pyruvoyltetrahydropterin/6-carboxytetrahydropterin synthase: AXE82_10315.
  4-Methyl-5-(2-phosphooxyethyl)thiazole + 4-Amino-5-hydroxymethyl-2-methylpyrimidine diphosphate => Thiamin monophosphate. 4-Amino-5-hydroxymethyl-2-methylpyrimidine diphosphate + 4-Methyl-5-(2-phosphooxyethyl)thiazole <=> Diphosphate + Thiamin monophosphate (R03223, EC 2.5.1.3). Catalysed by thiamine-phosphate pyrophosphorylase: AXE82_01570.
  Menaquinone => Menaquinol. Menaquinone + H+ + NADH <=> Menaquinol + NAD+ (R02964, EC 1.6.5.2). Catalysed by NAD(P)H dehydrogenase (quinone): AXE82_00585.
  NAD+ => NADP+. ATP + NAD+ <=> ADP + NADP+ (R00104, EC 2.7.1.23). Catalysed by NAD+ kinase: AXE82_00860.
  Dihydrofolate <=> Folate. Dihydrofolate + NAD+ <=> Folate + NADH + H+ (R02235, EC 1.5.1.3). Catalysed by dihydrofolate reductase: AXE82_08180.
  Folate => Tetrahydrofolate. Tetrahydrofolate + 2 NAD+ <=> Folate + 2 NADH + 2 H+ (R00937, EC 1.5.1.3). Catalysed by dihydrofolate reductase: AXE82_08180.
  Tetrahydrofolate <=> THF-L-glutamate. ATP + Tetrahydrofolate + L-Glutamate <=> ADP + Orthophosphate + THF-L-glutamate (R00942, EC 6.3.2.17). Catalysed by dihydrofolate synthase / folylpolyglutamate synthase: AXE82_09530.
  Folate => Tetrahydrofolate. Tetrahydrofolate + 2 NADP+ <=> Folate + 2 NADPH + 2 H+ (R00940, EC 1.5.1.3). Catalysed by dihydrofolate reductase: AXE82_08180.
  Dihydrofolate <=> Folate. Dihydrofolate + NADP+ <=> Folate + NADPH + H+ (R02236, EC 1.5.1.3). Catalysed by dihydrofolate reductase: AXE82_08180.
  4-Amino-5-hydroxymethyl-2-methylpyrimidine => 4-Amino-2-methyl-5-(phosphooxymethyl)pyrimidine. ATP + 4-Amino-5-hydroxymethyl-2-methylpyrimidine <=> ADP + 4-Amino-2-methyl-5-(phosphooxymethyl)pyrimidine (R03471, EC 2.7.1.49). Catalysed by hydroxymethylpyrimidine/phosphomethylpyrimidine kinase: AXE82_05110.
  Enzyme N6-(dihydrolipoyl)lysine <=> Enzyme N6-(lipoyl)lysine. Enzyme N6-(dihydrolipoyl)lysine + NAD+ <=> Enzyme N6-(lipoyl)lysine + NADH + H+ (R07618, EC 1.8.1.4). Catalysed by dihydrolipoyl dehydrogenase: AXE82_05615.
  L-Methionine => S-Adenosyl-L-methionine. Orthophosphate + Diphosphate + S-Adenosyl-L-methionine <=> ATP + L-Methionine + H2O (R00177, EC 2.5.1.6). Catalysed by S-adenosylmethionine synthetase: AXE82_02400.
  Cob(I)alamin => Cobamide coenzyme. ATP + Cob(I)alamin <=> Triphosphate + Cobamide coenzyme (R01492, EC 2.5.1.17). Catalysed by cob(I)alamin adenosyltransferase: AXE82_00825.
  Biopterin => Tetrahydrobiopterin. Tetrahydrobiopterin + 2 NADP+ <=> Biopterin + 2 NADPH + 2 H+ (R01812, EC 1.5.1.33). Catalysed by pteridine reductase: AXE82_02770.
  L-Cysteine => [Enzyme]-S-sulfanylcysteine. [Enzyme]-cysteine + L-Cysteine <=> [Enzyme]-S-sulfanylcysteine + L-Alanine (R07460, EC 2.8.1.7). Catalysed by cysteine desulfurase: AXE82_01180.
  Biopterin => 7,8-Dihydrobiopterin. 7,8-Dihydrobiopterin + NADP+ <=> Biopterin + NADPH + H+ (R12644, EC 1.5.1.33). Catalysed by pteridine reductase: AXE82_02770.
  7,8-Dihydrobiopterin => Tetrahydrobiopterin. Tetrahydrobiopterin + NADP+ <=> 7,8-Dihydrobiopterin + NADPH + H+ (R11765, EC 1.5.1.3, 1.5.1.33). Catalysed by dihydrofolate reductase: AXE82_08180; pteridine reductase: AXE82_02770.
  THF-polyglutamate <=> THF-polyglutamate. ATP + THF-polyglutamate(n) + L-Glutamate <=> ADP + Orthophosphate + THF-polyglutamate(n+1) (R04241, EC 6.3.2.17). Catalysed by dihydrofolate synthase / folylpolyglutamate synthase: AXE82_09530.

Modules complete in this genome
  Adenine ribonucleotide biosynthesis, IMP => ADP,ATP (M00049)
  Pyrimidine ribonucleotide biosynthesis, UMP => UDP/UTP,CDP/CTP (M00052)
  NAD biosynthesis, aspartate => quinolinate => NAD (M00115)
  Glutathione biosynthesis, glutamate => glutathione (M00118)
  Pantothenate biosynthesis, valine/L-aspartate => pantothenate (M00119)
  Coenzyme A biosynthesis, pantothenate => CoA (M00120)
  Heme biosynthesis, plants and bacteria, glutamate => heme (M00121)
  Biotin biosynthesis, pimeloyl-ACP/CoA => biotin (M00123)
  Siroheme biosynthesis, glutamyl-tRNA => siroheme (M00846)
  Lipoic acid biosynthesis, plants and bacteria, octanoyl-ACP => dihydrolipoyl-E2/H (M00881)
  Molybdenum cofactor biosynthesis, GTP => molybdenum cofactor (M00880)
